AGORA2 Acinetobacter baumannii NIPH 201: Glycerophospholipid metabolism (part 2 of 2)
Organism: Acinetobacter baumannii NIPH 201
182 reactions and 24 genes.

96. isotetradecanoyl-phosphatidate cytidylyltransferase, EC 2.7.7.41
   CTP + H+ + 1,2-diisotetradecanoyl-sn-glycerol 3-phosphate (12-methyl-tridecanoyl, iso-C14) → CDP-1,2-diisotetradecanoylglycerol (12-methyl-tridecanoyl, iso-C14) + Diphosphate  (cytosol)
   Genes: F922_RS12150

97. isotetradecanoyl-CDPdiacylglycerolsn-glycerol-3-phosphate 3-phosphatidyltransferase, EC 2.7.8.5
   CDP-1,2-diisotetradecanoylglycerol (12-methyl-tridecanoyl, iso-C14) + Glycerol 3-phosphate → CMP + H+ + Phosphatidylglycerophosphate (12-methyltridecanoyl, iso-C14)  (cytosol)
   Genes: F922_RS21345

98. isotetradecanoyl-Phosphatidylglycerophosphate phosphohydrolase, EC 3.1.3.27
   H2O + Phosphatidylglycerophosphate (12-methyltridecanoyl, iso-C14) → Phosphatidylglycerol (12-methyltridecanoyl, iso-C14) + phosphate  (cytosol)
   Genes: F922_RS05000

99. isotetradecanoyl-CDPdiacylglycerol-serine O-phosphatidyltransferase, EC 2.7.8.8
   CDP-1,2-diisotetradecanoylglycerol (12-methyl-tridecanoyl, iso-C14) + L-serine → CMP + H+ + Phosphatidylserine (12-methyl-tridecanoyl, iso-C14)  (cytosol)
   Genes: F922_RS06950

100. isotetradecanoyl-phosphatidylserine decarboxylase, EC 4.1.1.65
   H+ + Phosphatidylserine (12-methyl-tridecanoyl, iso-C14) → CO2 + Phosphatidylethanolamine (12-methyl-tridecanoyl, iso-C14)  (cytosol)
   Genes: F922_RS05060

101. isopentadecanoyl-glycerol-3-phosphate O-acyltransferase, EC 2.3.1.15
   Glycerol 3-phosphate + H+ + fa3coa,Iso-C15:0 CoA Isopentadecanoyl-CoA → 1-isopentadecanoyl-sn-glycerol 3-phosphate (13-methyl-tetradecanoyl, iso-C15) + CoA  (cytosol)
   Genes: F922_RS06575

102. isopentadecanoyl-1-acylglycerol-3-phosphate O-acyltransferase, EC 2.3.1.51
   1-isopentadecanoyl-sn-glycerol 3-phosphate (13-methyl-tetradecanoyl, iso-C15) + fa3coa,Iso-C15:0 CoA Isopentadecanoyl-CoA → CoA + H+ + 1,2-diisopentadecanoyl-sn-glycerol 3-phosphate (13-methyl-tetradecanoyl, iso-C15)  (cytosol)
   Genes: F922_RS07090 or F922_RS08030

103. isopentadecanoyl-phosphatidate cytidylyltransferase, EC 2.7.7.41
   CTP + H+ + 1,2-diisopentadecanoyl-sn-glycerol 3-phosphate (13-methyl-tetradecanoyl, iso-C15) → CDP-1,2-diisopentadecanoylglycerol (13-methyl-tetradecanoyl, iso-C15) + Diphosphate  (cytosol)
   Genes: F922_RS12150

104. isopentadecanoyl-CDPdiacylglycerolsn-glycerol-3-phosphate 3-phosphatidyltransferase, EC 2.7.8.5
   CDP-1,2-diisopentadecanoylglycerol (13-methyl-tetradecanoyl, iso-C15) + Glycerol 3-phosphate → CMP + H+ + Phosphatidylglycerophosphate (13-methyltetradecanoyl, iso-C15)  (cytosol)
   Genes: F922_RS21345

105. isopentadecanoyl-Phosphatidylglycerophosphate phosphohydrolase, EC 3.1.3.27
   H2O + Phosphatidylglycerophosphate (13-methyltetradecanoyl, iso-C15) → Phosphatidylglycerol (13-methyltetradecanoyl, iso-C15) + phosphate  (cytosol)
   Genes: F922_RS05000

106. isopentadecanoyl-CDPdiacylglycerol-serine O-phosphatidyltransferase, EC 2.7.8.8
   CDP-1,2-diisopentadecanoylglycerol (13-methyl-tetradecanoyl, iso-C15) + L-serine → CMP + H+ + Phosphatidylserine (13-methyl-tetradecanoyl, iso-C15)  (cytosol)
   Genes: F922_RS06950

107. isopentadecanoyl-phosphatidylserine decarboxylase, EC 4.1.1.65
   H+ + Phosphatidylserine (13-methyl-tetradecanoyl, iso-C15) → CO2 + Phosphatidylethanolamine (13-methyl-tetradecanoyl, iso-C15)  (cytosol)
   Genes: F922_RS05060

108. isohexadecanoyl-glycerol-3-phosphate O-acyltransferase, EC 2.3.1.15
   Glycerol 3-phosphate + H+ + fa6coa,Iso-C16:0 CoA Isohexadecanoyl-CoA → 1-isohexadecanoyl-sn-glycerol 3-phosphate (14-methyl-pentadecanoyl, iso-C16) + CoA  (cytosol)
   Genes: F922_RS06575

109. isohexadecanoyl-1-acylglycerol-3-phosphate O-acyltransferase, EC 2.3.1.51
   1-isohexadecanoyl-sn-glycerol 3-phosphate (14-methyl-pentadecanoyl, iso-C16) + fa6coa,Iso-C16:0 CoA Isohexadecanoyl-CoA → CoA + H+ + 1,2-diisohexadecanoyl-sn-glycerol 3-phosphate (14-methyl-pentadecanoyl, iso-C16)  (cytosol)
   Genes: F922_RS08030 or F922_RS07090

110. isohexadecanoyl-phosphatidate cytidylyltransferase, EC 2.7.7.41
   CTP + H+ + 1,2-diisohexadecanoyl-sn-glycerol 3-phosphate (14-methyl-pentadecanoyl, iso-C16) → CDP-1,2-diisohexadecanoylglycerol (14-methyl-pentadecanoyl, iso-C16) + Diphosphate  (cytosol)
   Genes: F922_RS12150

111. isohexadecanoyl-CDPdiacylglycerolsn-glycerol-3-phosphate 3-phosphatidyltransferase, EC 2.7.8.5
   CDP-1,2-diisohexadecanoylglycerol (14-methyl-pentadecanoyl, iso-C16) + Glycerol 3-phosphate → CMP + H+ + Phosphatidylglycerophosphate (14-methylpentadecanoyl, iso-C16)  (cytosol)
   Genes: F922_RS21345

112. isohexadecanoyl-Phosphatidylglycerophosphate phosphohydrolase, EC 3.1.3.27
   H2O + Phosphatidylglycerophosphate (14-methylpentadecanoyl, iso-C16) → Phosphatidylglycerol (14-methylpentadecanoyl, iso-C16) + phosphate  (cytosol)
   Genes: F922_RS05000

113. isohexadecanoyl-CDPdiacylglycerol-serine O-phosphatidyltransferase, EC 2.7.8.8
   CDP-1,2-diisohexadecanoylglycerol (14-methyl-pentadecanoyl, iso-C16) + L-serine → CMP + H+ + Phosphatidylserine (14-methyl-pentadecanoyl, iso-C16)  (cytosol)
   Genes: F922_RS06950

114. isohexadecanoyl-phosphatidylserine decarboxylase, EC 4.1.1.65
   H+ + Phosphatidylserine (14-methyl-pentadecanoyl, iso-C16) → CO2 + Phosphatidylethanolamine (14-methyl-pentadecanoyl, iso-C16)  (cytosol)
   Genes: F922_RS05060

115. isoheptadecanoyl-glycerol-3-phosphate O-acyltransferase, EC 2.3.1.15
   Glycerol 3-phosphate + fa11coa, Iso-C17:0 CoA Isoheptadecanoyl-CoA → 1-isoheptadecanoyl-sn-glycerol 3-phosphate (15-methyl-hexadecanoyl, iso-C17) + CoA  (cytosol)
   Genes: F922_RS06575

116. isoheptadecanoyl-1-acylglycerol-3-phosphate O-acyltransferase, EC 2.3.1.51
   1-isoheptadecanoyl-sn-glycerol 3-phosphate (15-methyl-hexadecanoyl, iso-C17) + fa11coa, Iso-C17:0 CoA Isoheptadecanoyl-CoA → CoA + 1,2-diisoheptadecanoyl-sn-glycerol 3-phosphate (15-methyl-hexadecanoyl, iso-C17)  (cytosol)
   Genes: F922_RS08030 or F922_RS07090

117. isoheptadecanoyl-phosphatidate cytidylyltransferase, EC 2.7.7.41
   CTP + H+ + 1,2-diisoheptadecanoyl-sn-glycerol 3-phosphate (15-methyl-hexadecanoyl, iso-C17) → CDP-1,2-diisoheptadecanoylglycerol (15-methyl-hexadecanoyl, iso-C17) + Diphosphate  (cytosol)
   Genes: F922_RS12150

118. isoheptadecanoyl-CDPdiacylglycerolsn-glycerol-3-phosphate 3-phosphatidyltransferase, EC 2.7.8.5
   CDP-1,2-diisoheptadecanoylglycerol (15-methyl-hexadecanoyl, iso-C17) + Glycerol 3-phosphate → CMP + H+ + Phosphatidylglycerophosphate (15-methyl-hexadecanoyl, iso-C17)  (cytosol)
   Genes: F922_RS21345

119. isoheptadecanoyl-Phosphatidylglycerophosphate phosphohydrolase, EC 3.1.3.27
   H2O + Phosphatidylglycerophosphate (15-methyl-hexadecanoyl, iso-C17) → Phosphatidylglycerol (15-methyl-hexadecanoyl, iso-C17) + phosphate  (cytosol)
   Genes: F922_RS05000

120. isoheptadecanoyl-CDPdiacylglycerol-serine O-phosphatidyltransferase, EC 2.7.8.8
   CDP-1,2-diisoheptadecanoylglycerol (15-methyl-hexadecanoyl, iso-C17) + L-serine → CMP + H+ + Phosphatidylserine (15-methyl-hexadecanoyl, iso-C17)  (cytosol)
   Genes: F922_RS06950

121. isoheptadecanoyl-phosphatidylserine decarboxylase, EC 4.1.1.65
   H+ + Phosphatidylserine (15-methyl-hexadecanoyl, iso-C17) → CO2 + Phosphatidylethanolamine (15-methyl-hexadecanoyl, iso-C17)  (cytosol)
   Genes: F922_RS05060

122. Glycerol-3-Phosphate Dehydrogenase (NAD), EC 1.1.1.94
   Glycerol 3-phosphate + NAD+ ⇌ Dihydroxyacetone phosphate + H+ + NADH  (cytosol)
   Genes: F922_RS10380

123. Alkaline Phosphatase, EC 3.1.3.1
   Dihydroxyacetone phosphate + H2O → glycerone + phosphate  (cytosol)
   Genes: F922_RS20480

124. glycerol-3-phosphate dehydrogenase (NADP), EC 1.1.1.94
   Glycerol 3-phosphate + NADP+ → Dihydroxyacetone phosphate + H+ + NADPH  (cytosol)
   Genes: F922_RS10380

125. glycerol-3-phosphate dehydrogenase (ubiquinone-8), EC 1.1.99.5
   Glycerol 3-phosphate + Ubiquinone-8 → Dihydroxyacetone phosphate + Ubiquinol-8  (cytosol)
   Genes: F922_RS08460

126. glycerol-3-phosphate dehydrogenase (menaquinone-8), EC 1.1.99.5
   Glycerol 3-phosphate + Menaquinone 8 → Dihydroxyacetone phosphate + Menaquinol 8  (cytosol)
   Genes: F922_RS08460

127. glycerol-3-phosphate dehydrogenase (demethylmenaquinone-8), EC 1.1.99.5
   2-Demethylmenaquinone 8 + Glycerol 3-phosphate → 2-Demethylmenaquinol 8 + Dihydroxyacetone phosphate  (cytosol)
   Genes: F922_RS08460

128. glycerol 3 phosphate dehydrogenase FAD irreversible
   FAD + Glycerol 3-phosphate → Dihydroxyacetone phosphate + FADH2  (cytosol)
   Genes: F922_RS08460

129. Phosphatidylserine syntase (n-C14:0), EC 2.7.8.8
   CDP-1,2-ditetradecanoylglycerol + L-serine → CMP + H+ + phosphatidylserine (ditetradecanoyl, n-C14:0)  (cytosol)
   Genes: F922_RS06950

130. Phosphatidylserine decarboxylase (n-C14:0), EC 4.1.1.65
   H+ + phosphatidylserine (ditetradecanoyl, n-C14:0) → CO2 + phosphatidylethanolamine (ditetradecanoyl, n-C14:0)  (cytosol)
   Genes: F922_RS05060

131. 6-carboxyhexanoate-CoA ligase, EC 6.2.1.14
   ATP + CoA + Pimelate → AMP + Pimeloyl-CoA + Diphosphate  (cytosol)

132. diacylglycerol kinase (n-C12:0), EC 2.7.1.107
   1,2-Diacyl-sn-glycerol (didodecanoyl, n-C12:0) + ATP → ADP + H+ + 1,2-didodecanoyl-sn-glycerol 3-phosphate  (cytosol)
   Genes: F922_RS08490

133. diacylglycerol kinase (n-C14:0), EC 2.7.1.107
   1,2-Diacyl-sn-glycerol (ditetradecanoyl, n-C14:0) + ATP → ADP + H+ + 1,2-ditetradecanoyl-sn-glycerol 3-phosphate  (cytosol)
   Genes: F922_RS08490

134. diacylglycerol kinase (n-C14:1), EC 2.7.1.107
   1,2-Diacyl-sn-glycerol (ditetradec-7-enoyl, n-C14:1) + ATP → ADP + H+ + 1,2-ditetradec-7-enoyl-sn-glycerol 3-phosphate  (cytosol)
   Genes: F922_RS08490

135. diacylglycerol kinase (n-C16:0), EC 2.7.1.107
   1,2-Diacyl-sn-glycerol (dihexadecanoyl, n-C16:0) + ATP → ADP + H+ + 1,2-dihexadecanoyl-sn-glycerol 3-phosphate  (cytosol)
   Genes: F922_RS08490

136. diacylglycerol kinase (n-C16:1), EC 2.7.1.107
   1,2-Diacyl-sn-glycerol (dihexadec-9-enoyl, n-C16:1) + ATP → ADP + H+ + 1,2-dihexadec-9-enoyl-sn-glycerol 3-phosphate  (cytosol)
   Genes: F922_RS08490

137. diacylglycerol kinase (n-C18:0), EC 2.7.1.107
   1,2-Diacyl-sn-glycerol (dioctadecanoyl, n-C18:0) + ATP → ADP + H+ + 1,2-dioctadecanoyl-sn-glycerol 3-phosphate  (cytosol)
   Genes: F922_RS08490

138. diacylglycerol kinase (n-C18:1), EC 2.7.1.107
   1,2-Diacyl-sn-glycerol (dioctadec-11-enoyl, n-C18:1) + ATP → ADP + H+ + 1,2-dioctadec-11-enoyl-sn-glycerol 3-phosphate  (cytosol)
   Genes: F922_RS08490

139. Glycerophosphodiester Phosphodiesterase (Glycerophosphocholine), EC 3.1.4.2, 3.1.4.46
   sn-Glycero-3-phosphocholine + H2O → Choline + Glycerol 3-phosphate + H+  (cytosol)
   Genes: F922_RS21910 or F922_RS07415 or F922_RS08500

140. anteisoheptadecanoyl-Diacylglycerol kinase, EC 2.7.1.107
   1,2-Dianteisoheptadecanoyl-sn-glycerol + ATP → ADP + H+ + 1,2-dianteisoheptadecanoyl-sn-glycerol 3-phosphate (14-methyl-hexadecanoyl, anteiso-C17)  (cytosol)
   Genes: F922_RS08490

141. anteisopentadecanoyl-Diacylglycerol kinase, EC 2.7.1.107
   1,2-Dianteisopentadecanoyl-sn-glycerol + ATP → ADP + H+ + 1,2-dianteisopentadecanoyl-sn-glycerol 3-phosphate (12-methyl-tetradecanoyl, anteiso-C15)  (cytosol)
   Genes: F922_RS08490

142. isoheptadecanoyl-Diacylglycerol kinase, EC 2.7.1.107
   1,2-Diisoheptadecanoyl-sn-glycerol + ATP → ADP + H+ + 1,2-diisoheptadecanoyl-sn-glycerol 3-phosphate (15-methyl-hexadecanoyl, iso-C17)  (cytosol)
   Genes: F922_RS08490

143. isohexadecanoyl-Diacylglycerol kinase, EC 2.7.1.107
   1,2-Diisohexadecanoyl-sn-glycerol + ATP → ADP + H+ + 1,2-diisohexadecanoyl-sn-glycerol 3-phosphate (14-methyl-pentadecanoyl, iso-C16)  (cytosol)
   Genes: F922_RS08490

144. isopentadecanoyl-Diacylglycerol kinase, EC 2.7.1.107
   1,2-Diisopentadecanoyl-sn-glycerol + ATP → ADP + H+ + 1,2-diisopentadecanoyl-sn-glycerol 3-phosphate (13-methyl-tetradecanoyl, iso-C15)  (cytosol)
   Genes: F922_RS08490

145. isotetradecanoyl-Diacylglycerol kinase, EC 2.7.1.107
   1,2-Diisotetradecanoyl-sn-glycerol + ATP → ADP + H+ + 1,2-diisotetradecanoyl-sn-glycerol 3-phosphate (12-methyl-tridecanoyl, iso-C14)  (cytosol)
   Genes: F922_RS08490

146. Lysophospholipase L1 (2-acylglycerophosphoethanolamine, n-C12:0), EC 3.1.1.5
   1-Acyl-sn-glycero-3-phosphoethanolamine (n-C12:0) + H2O → laurate + sn-Glycero-3-phosphoethanolamine + H+  (cytosol)
   Genes: F922_RS11590 or F922_RS11290 or F922_RS10135 or F922_RS09925

147. Glycerophosphodiester phosphodiesterase (Glycerophosphoethanolamine), EC 3.1.4.46
   sn-Glycero-3-phosphoethanolamine + H2O → Ethanolamine + Glycerol 3-phosphate + H+  (cytosol)
   Genes: F922_RS07415 or F922_RS21910 or F922_RS08500

148. Lysophospholipase L1 (2-acylglycerophosphoethanolamine, n-C14:0), EC 3.1.1.5
   1-Acyl-sn-glycero-3-phosphoethanolamine (n-C14:0) + H2O → sn-Glycero-3-phosphoethanolamine + H+ + tetradecanoate (n-C14:0)  (cytosol)
   Genes: F922_RS10135 or F922_RS11290 or F922_RS09925 or F922_RS11590

149. Lysophospholipase L1 (2-acylglycerophosphoethanolamine, n-C14:1), EC 3.1.1.5
   1-Acyl-sn-glycero-3-phosphoethanolamine (n-C14:1) + H2O → sn-Glycero-3-phosphoethanolamine + H+ + tetradecenoate (n-C14:1)  (cytosol)
   Genes: F922_RS11590 or F922_RS11290 or F922_RS10135 or F922_RS09925

150. Lysophospholipase L1 (2-acylglycerophosphoethanolamine, n-C16:0), EC 3.1.1.5
   1-Acyl-sn-glycero-3-phosphoethanolamine (n-C16:0) + H2O → sn-Glycero-3-phosphoethanolamine + H+ + Hexadecanoate (n-C16:0)  (cytosol)
   Genes: F922_RS09925 or F922_RS11290 or F922_RS10135 or F922_RS11590

151. Lysophospholipase L1 (2-acylglycerophosphoethanolamine, n-C16:1), EC 3.1.1.5
   1-Acyl-sn-glycero-3-phosphoethanolamine (n-C16:1) + H2O → sn-Glycero-3-phosphoethanolamine + H+ + Hexadecenoate (n-C16:1)  (cytosol)
   Genes: F922_RS11590 or F922_RS11290 or F922_RS10135 or F922_RS09925

152. Lysophospholipase L1 (2-acylglycerophosphoethanolamine, n-C18:0), EC 3.1.1.5
   1-Acyl-sn-glycero-3-phosphoethanolamine (n-C18:0) + H2O → sn-Glycero-3-phosphoethanolamine + H+ + octadecanoate (n-C18:0)  (cytosol)
   Genes: F922_RS11590 or F922_RS09925 or F922_RS10135 or F922_RS11290

153. Lysophospholipase L1 (2-acylglycerophosphoethanolamine, n-C18:1), EC 3.1.1.5
   1-Acyl-sn-glycero-3-phosphoethanolamine (n-C18:1) + H2O → sn-Glycero-3-phosphoethanolamine + H+ + octadecenoate (n-C18:1)  (cytosol)
   Genes: F922_RS11590 or F922_RS09925 or F922_RS10135 or F922_RS11290

154. Lysophospholipase L1 (2-acylglycerophosphoglycerol, n-C12:0), EC 3.1.1.5
   1-Acyl-sn-glycero-3-phosphoglycerol (n-C12:0) + H2O → laurate + Glycerophosphoglycerol + H+  (cytosol)
   Genes: F922_RS11290 or F922_RS10135 or F922_RS09925 or F922_RS11590

155. Glycerophosphodiester phosphodiesterase (Glycerophosphoglycerol), EC 3.1.4.46
   Glycerophosphoglycerol + H2O → Glycerol 3-phosphate + Glycerol + H+  (cytosol)
   Genes: F922_RS08500 or F922_RS07415 or F922_RS21910

156. Lysophospholipase L1 (2-acylglycerophosphoglycerol, n-C14:0), EC 3.1.1.5
   1-Acyl-sn-glycero-3-phosphoglycerol (n-C14:0) + H2O → Glycerophosphoglycerol + H+ + tetradecanoate (n-C14:0)  (cytosol)
   Genes: F922_RS11290 or F922_RS10135 or F922_RS09925 or F922_RS11590

157. Lysophospholipase L1 (2-acylglycerophosphoglycerol, n-C14:1), EC 3.1.1.5
   1-Acyl-sn-glycero-3-phosphoglycerol (n-C14:1) + H2O → Glycerophosphoglycerol + H+ + tetradecenoate (n-C14:1)  (cytosol)
   Genes: F922_RS11590 or F922_RS11290 or F922_RS10135 or F922_RS09925

158. Lysophospholipase L1 (2-acylglycerophosphoglycerol, n-C16:0), EC 3.1.1.5
   1-Acyl-sn-glycero-3-phosphoglycerol (n-C16:0) + H2O → Glycerophosphoglycerol + H+ + Hexadecanoate (n-C16:0)  (cytosol)
   Genes: F922_RS10135 or F922_RS11290 or F922_RS09925 or F922_RS11590

159. Lysophospholipase L1 (2-acylglycerophosphoglycerol, n-C16:1), EC 3.1.1.5
   1-Acyl-sn-glycero-3-phosphoglycerol (n-C16:1) + H2O → Glycerophosphoglycerol + H+ + Hexadecenoate (n-C16:1)  (cytosol)
   Genes: F922_RS11590 or F922_RS11290 or F922_RS10135 or F922_RS09925

160. Lysophospholipase L1 (2-acylglycerophosphoglycerol, n-C18:0), EC 3.1.1.5
   1-Acyl-sn-glycero-3-phosphoglycerol (n-C18:0) + H2O → Glycerophosphoglycerol + H+ + octadecanoate (n-C18:0)  (cytosol)
   Genes: F922_RS11590 or F922_RS10135 or F922_RS11290 or F922_RS09925

161. Lysophospholipase L1 (2-acylglycerophosphoglycerol, n-C18:1), EC 3.1.1.5
   1-Acyl-sn-glycero-3-phosphoglycerol (n-C18:1) + H2O → Glycerophosphoglycerol + H+ + octadecenoate (n-C18:1)  (cytosol)
   Genes: F922_RS11290 or F922_RS10135 or F922_RS09925 or F922_RS11590

162. Lysophospholipase L2 (2-acylglycerophosphotidate, n-C12:0), EC 3.1.1.5
   2-dodecanoyl-sn-glycerol 3-phosphate + H2O → laurate + Glycerol 3-phosphate + 2 H+  (cytosol)
   Genes: F922_RS09925 or F922_RS10135 or F922_RS11290 or F922_RS11590

163. Lysophospholipase L2 (2-acylglycerophosphotidate, n-C14:0), EC 3.1.1.5
   2-tetradecanoyl-sn-glycerol 3-phosphate + H2O → Glycerol 3-phosphate + 2 H+ + tetradecanoate (n-C14:0)  (cytosol)
   Genes: F922_RS11590 or F922_RS11290 or F922_RS10135 or F922_RS09925

164. Lysophospholipase L2 (2-acylglycerophosphotidate, n-C14:1), EC 3.1.1.5
   2-tetradec-7-enoyl-sn-glycerol 3-phosphate + H2O → Glycerol 3-phosphate + 2 H+ + tetradecenoate (n-C14:1)  (cytosol)
   Genes: F922_RS11590 or F922_RS09925 or F922_RS11290 or F922_RS10135

165. Lysophospholipase L2 (2-acylglycerophosphotidate, n-C16:0), EC 3.1.1.5
   2-hexadecanoyl-sn-glycerol 3-phosphate + H2O → Glycerol 3-phosphate + 2 H+ + Hexadecanoate (n-C16:0)  (cytosol)
   Genes: F922_RS10135 or F922_RS11290 or F922_RS09925 or F922_RS11590

166. Lysophospholipase L2 (2-acylglycerophosphotidate, n-C16:1), EC 3.1.1.5
   2-hexadec-9-enoyl-sn-glycerol 3-phosphate + H2O → Glycerol 3-phosphate + 2 H+ + Hexadecenoate (n-C16:1)  (cytosol)
   Genes: F922_RS11590 or F922_RS11290 or F922_RS10135 or F922_RS09925

167. Lysophospholipase L2 (2-acylglycerophosphotidate, n-C18:0), EC 3.1.1.5
   2-octadecanoyl-sn-glycerol 3-phosphate + H2O → Glycerol 3-phosphate + 2 H+ + octadecanoate (n-C18:0)  (cytosol)
   Genes: F922_RS11590 or F922_RS10135 or F922_RS11290 or F922_RS09925

168. Lysophospholipase L2 (2-acylglycerophosphotidate, n-C18:1), EC 3.1.1.5
   2-octadec-11-enoyl-sn-glycerol 3-phosphate + H2O → Glycerol 3-phosphate + 2 H+ + octadecenoate (n-C18:1)  (cytosol)
   Genes: F922_RS11290 or F922_RS10135 or F922_RS09925 or F922_RS11590

169. Lysophospholipase L2 (2-acylglycerophosphoethanolamine, n-C12:0), EC 3.1.1.5
   2-Acyl-sn-glycero-3-phosphoethanolamine (n-C12:0) + H2O → laurate + sn-Glycero-3-phosphoethanolamine + H+  (cytosol)
   Genes: F922_RS09925 or F922_RS10135 or F922_RS11290 or F922_RS11590

170. Lysophospholipase L2 (2-acylglycerophosphoethanolamine, n-C14:0), EC 3.1.1.5
   2-Acyl-sn-glycero-3-phosphoethanolamine (n-C14:0) + H2O → sn-Glycero-3-phosphoethanolamine + H+ + tetradecanoate (n-C14:0)  (cytosol)
   Genes: F922_RS09925 or F922_RS10135 or F922_RS11290 or F922_RS11590

171. Lysophospholipase L2 (2-acylglycerophosphoethanolamine, n-C14:1), EC 3.1.1.5
   2-Acyl-sn-glycero-3-phosphoethanolamine (n-C14:1) + H2O → sn-Glycero-3-phosphoethanolamine + H+ + tetradecenoate (n-C14:1)  (cytosol)
   Genes: F922_RS09925 or F922_RS11290 or F922_RS10135 or F922_RS11590

172. Lysophospholipase L2 (2-acylglycerophosphoethanolamine, n-C16:0), EC 3.1.1.5
   2-Acyl-sn-glycero-3-phosphoethanolamine (n-C16:0) + H2O → sn-Glycero-3-phosphoethanolamine + H+ + Hexadecanoate (n-C16:0)  (cytosol)
   Genes: F922_RS11590 or F922_RS09925 or F922_RS10135 or F922_RS11290

173. Lysophospholipase L2 (2-acylglycerophosphoethanolamine, n-C16:1), EC 3.1.1.5
   2-Acyl-sn-glycero-3-phosphoethanolamine (n-C16:1) + H2O → sn-Glycero-3-phosphoethanolamine + H+ + Hexadecenoate (n-C16:1)  (cytosol)
   Genes: F922_RS09925 or F922_RS11290 or F922_RS10135 or F922_RS11590

174. Lysophospholipase L2 (2-acylglycerophosphoethanolamine, n-C18:0), EC 3.1.1.5
   2-Acyl-sn-glycero-3-phosphoethanolamine (n-C18:0) + H2O → sn-Glycero-3-phosphoethanolamine + H+ + octadecanoate (n-C18:0)  (cytosol)
   Genes: F922_RS11290 or F922_RS10135 or F922_RS09925 or F922_RS11590

175. Lysophospholipase L2 (2-acylglycerophosphoethanolamine, n-C18:1), EC 3.1.1.5
   2-Acyl-sn-glycero-3-phosphoethanolamine (n-C18:1) + H2O → sn-Glycero-3-phosphoethanolamine + H+ + octadecenoate (n-C18:1)  (cytosol)
   Genes: F922_RS09925 or F922_RS11290 or F922_RS10135 or F922_RS11590

176. Lysophospholipase L2 (2-acylglycerophosphoglycerol, n-C12:0), EC 3.1.1.5
   2-Acyl-sn-glycero-3-phosphoglycerol (n-C12:0) + H2O → laurate + Glycerophosphoglycerol + H+  (cytosol)
   Genes: F922_RS11590 or F922_RS11290 or F922_RS10135 or F922_RS09925

177. Lysophospholipase L2 (2-acylglycerophosphoglycerol, n-C14:0), EC 3.1.1.5
   2-Acyl-sn-glycero-3-phosphoglycerol (n-C14:0) + H2O → Glycerophosphoglycerol + H+ + tetradecanoate (n-C14:0)  (cytosol)
   Genes: F922_RS11290 or F922_RS10135 or F922_RS09925 or F922_RS11590

178. Lysophospholipase L2 (2-acylglycerophosphoglycerol, n-C14:1), EC 3.1.1.5
   2-Acyl-sn-glycero-3-phosphoglycerol (n-C14:1) + H2O → Glycerophosphoglycerol + H+ + tetradecenoate (n-C14:1)  (cytosol)
   Genes: F922_RS11590 or F922_RS10135 or F922_RS11290 or F922_RS09925

179. Lysophospholipase L2 (2-acylglycerophosphoglycerol, n-C16:0), EC 3.1.1.5
   2-Acyl-sn-glycero-3-phosphoglycerol (n-C16:0) + H2O → Glycerophosphoglycerol + H+ + Hexadecanoate (n-C16:0)  (cytosol)
   Genes: F922_RS11590 or F922_RS10135 or F922_RS11290 or F922_RS09925

180. Lysophospholipase L2 (2-acylglycerophosphoglycerol, n-C16:1), EC 3.1.1.5
   2-Acyl-sn-glycero-3-phosphoglycerol (n-C16:1) + H2O → Glycerophosphoglycerol + H+ + Hexadecenoate (n-C16:1)  (cytosol)
   Genes: F922_RS11590 or F922_RS09925 or F922_RS11290 or F922_RS10135

181. Lysophospholipase L2 (2-acylglycerophosphoglycerol, n-C18:0), EC 3.1.1.5
   2-Acyl-sn-glycero-3-phosphoglycerol (n-C18:0) + H2O → Glycerophosphoglycerol + H+ + octadecanoate (n-C18:0)  (cytosol)
   Genes: F922_RS11590 or F922_RS09925 or F922_RS10135 or F922_RS11290

182. Lysophospholipase L2 (2-acylglycerophosphoglycerol, n-C18:1), EC 3.1.1.5
   2-Acyl-sn-glycero-3-phosphoglycerol (n-C18:1) + H2O → Glycerophosphoglycerol + H+ + octadecenoate (n-C18:1)  (cytosol)
   Genes: F922_RS09925 or F922_RS10135 or F922_RS11290 or F922_RS11590